# Nucleotide metabolism - Gordonia hongkongensis
KEGG pathway ghn01232
Organism: Gordonia hongkongensis (Prokaryotes > Bacteria > Actinomycetota > Gordonia)
Projected from a reference pathway through KEGG orthologs, so not all of it need apply to this organism.
Class: Pathway map

[Deoxyribonucleotide biosynthesis, ADP/GDP/CDP/UDP => dATP/dGTP/dCTP/dUTP (module M00053, complete in this genome)]
1) ADP => dADP. dADP + Thioredoxin disulfide + H2O <=> Thioredoxin + ADP (R02017, EC 1.17.4.1). Catalysed by ribonucleoside-diphosphate reductase alpha chain: nrdE (MVF96_16370); ribonucleoside-diphosphate reductase beta chain: nrdF (MVF96_16360), MVF96_21965.
2) dADP <=> dATP. ATP + dADP <=> ADP + dATP (R01137, EC 2.7.4.6). Catalysed by nucleoside-diphosphate kinase: ndk (MVF96_10095).
3) New starting compound: GDP => dGDP. dGDP + Thioredoxin disulfide + H2O <=> GDP + Thioredoxin (R02019, EC 1.17.4.1). Catalysed by ribonucleoside-diphosphate reductase alpha chain: nrdE; ribonucleoside-diphosphate reductase beta chain: nrdF, MVF96_21965.
4) dGDP <=> dGTP. ATP + dGDP <=> ADP + dGTP (R01857, EC 2.7.4.6). Catalysed by nucleoside-diphosphate kinase: ndk.
5) New starting compound: CDP => dCDP. dCDP + Thioredoxin disulfide + H2O <=> Thioredoxin + CDP (R02024, EC 1.17.4.1). Catalysed by ribonucleoside-diphosphate reductase alpha chain: nrdE; ribonucleoside-diphosphate reductase beta chain: nrdF, MVF96_21965.
6) dCDP <=> dCTP. ATP + dCDP <=> ADP + dCTP (R02326, EC 2.7.4.6). Catalysed by nucleoside-diphosphate kinase: ndk.
7) New starting compound: UDP <=> dUDP. dUDP + Thioredoxin disulfide + H2O <=> Thioredoxin + UDP (R02018, EC 1.17.4.1). Catalysed by ribonucleoside-diphosphate reductase alpha chain: nrdE; ribonucleoside-diphosphate reductase beta chain: nrdF, MVF96_21965.
8) dUDP <=> dUTP. ATP + dUDP <=> ADP + dUTP (R02331, EC 2.7.4.6). Catalysed by nucleoside-diphosphate kinase: ndk.

[Pyrimidine deoxyribonucleotide biosynthesis, UDP => dTTP (module M00938, complete in this genome)]
1) UDP <=> dUDP. Reaction R02018 (nrdE, nrdF, MVF96_21965), as in step 7 of module M00053.
2) dUDP <=> dUTP. Reaction R02331 (ndk), as in step 8 of module M00053.
3) dUTP => dUMP. dUTP + H2O <=> dUMP + Diphosphate (R02100, EC 3.6.1.23). Catalysed by dUTP diphosphatase: dut (MVF96_10985).
4) dUMP => dTMP. dUMP + 5,10-Methylenetetrahydrofolate <=> Dihydrofolate + dTMP (R02101, EC 2.1.1.45). Catalysed by thymidylate synthase: MVF96_10665. Alternatively: 5,10-Methylenetetrahydrofolate + dUMP + NADPH + H+ <=> Tetrahydrofolate + dTMP + NADP+ (R06613, EC 2.1.1.148). Catalysed by thymidylate synthase (FAD): thyX (MVF96_10690).
5) dTMP => dTDP. ATP + dTMP <=> ADP + dTDP (R02094, EC 2.7.4.9). Catalysed by dTMP kinase: MVF96_17765.
6) dTDP <=> dTTP. ATP + dTDP <=> ADP + dTTP (R02093, EC 2.7.4.6). Catalysed by nucleoside-diphosphate kinase: ndk.

[Guanine ribonucleotide biosynthesis, IMP => GDP,GTP (module M00050, complete in this genome)]
1) IMP => Xanthosine 5'-phosphate. IMP + NAD+ + H2O <=> Xanthosine 5'-phosphate + NADH + H+ (R01130, EC 1.1.1.205). Catalysed by IMP dehydrogenase: MVF96_08335.
2) Xanthosine 5'-phosphate => GMP. ATP + Xanthosine 5'-phosphate + Ammonia <=> AMP + Diphosphate + GMP (R01230, EC 6.3.5.2). Catalysed by GMP synthase (glutamine-hydrolysing): guaA (MVF96_08365). Alternatively: ATP + Xanthosine 5'-phosphate + L-Glutamine + H2O <=> AMP + Diphosphate + GMP + L-Glutamate (R01231, EC 6.3.5.2). Catalysed by GMP synthase (glutamine-hydrolysing): guaA.
3) GMP <=> GDP. ATP + GMP <=> ADP + GDP (R00332, EC 2.7.4.8). Catalysed by guanylate kinase: gmk (MVF96_11475).
4) GDP <=> GTP. ATP + GDP <=> ADP + GTP (R00330, EC 2.7.4.6). Catalysed by nucleoside-diphosphate kinase: ndk.

[Pyrimidine ribonucleotide biosynthesis, UMP => UDP/UTP,CDP/CTP (module M00052, complete in this genome)]
1) UMP <=> UDP. ATP + UMP <=> ADP + UDP (R00158, EC 2.7.4.22). Catalysed by uridylate kinase: pyrH (MVF96_10345).
2) UDP <=> UTP. ATP + UDP <=> ADP + UTP (R00156, EC 2.7.4.6). Catalysed by nucleoside-diphosphate kinase: ndk.
3) UTP => CTP. ATP + UTP + Ammonia <=> ADP + Orthophosphate + CTP (R00571, EC 6.3.4.2). Catalysed by CTP synthase: MVF96_14040. Alternatively: ATP + UTP + L-Glutamine + H2O <=> ADP + Orthophosphate + CTP + L-Glutamate (R00573, EC 6.3.4.2). Catalysed by CTP synthase: MVF96_14040.
4) CTP <=> CDP. ATP + CDP <=> ADP + CTP (R00570, EC 2.7.4.6). Catalysed by nucleoside-diphosphate kinase: ndk.

[Adenine ribonucleotide degradation, AMP => Urate (module M00958, complete in this genome)]
1) AMP => IMP. Reaction R00181. No gene is listed for this step.
2) IMP => Inosine. IMP + H2O <=> Inosine + Orthophosphate (R01126, EC 3.1.3.5). Catalysed by 5'-nucleotidase: MVF96_02025.
3) From the substrate of step 1: AMP => Adenosine. AMP + H2O <=> Adenosine + Orthophosphate (R00183, EC 3.1.3.5). Catalysed by 5'-nucleotidase: MVF96_02025.
4) Adenosine => Inosine. Adenosine + H2O <=> Inosine + Ammonia (R01560, EC 3.5.4.4). Catalysed by adenosine deaminase: MVF96_08575; purine-nucleoside/S-methyl-5'-thioadenosine phosphorylase / adenosine deaminase: pgeF (MVF96_14910).
5) Inosine <=> Hypoxanthine. Inosine + Orthophosphate <=> Hypoxanthine + alpha-D-Ribose 1-phosphate (R01863, EC 2.4.2.1). Catalysed by purine-nucleoside phosphorylase: MVF96_08615; purine-nucleoside/S-methyl-5'-thioadenosine phosphorylase / adenosine deaminase: pgeF.
6) Hypoxanthine => Xanthine. Hypoxanthine + NAD+ + H2O <=> Xanthine + NADH + H+ (R01768, EC 1.17.1.4). Catalysed by xanthine dehydrogenase YagR molybdenum-binding subunit: MVF96_08775; xanthine dehydrogenase YagS FAD-binding subunit: MVF96_08780; xanthine dehydrogenase YagT iron-sulfur-binding subunit: MVF96_08785.
7) Xanthine => Urate. Xanthine + NAD+ + H2O <=> Urate + NADH + H+ (R02103, EC 1.17.1.4). Catalysed by xanthine dehydrogenase YagR molybdenum-binding subunit: MVF96_08775; xanthine dehydrogenase YagS FAD-binding subunit: MVF96_08780; xanthine dehydrogenase YagT iron-sulfur-binding subunit: MVF96_08785.

[Adenine ribonucleotide biosynthesis, IMP => ADP,ATP (module M00049, complete in this genome)]
1) IMP => N6-(1,2-Dicarboxyethyl)-AMP. GTP + IMP + L-Aspartate <=> GDP + Orthophosphate + N6-(1,2-Dicarboxyethyl)-AMP (R01135, EC 6.3.4.4). Catalysed by adenylosuccinate synthase: MVF96_19780.
2) N6-(1,2-Dicarboxyethyl)-AMP => AMP. N6-(1,2-Dicarboxyethyl)-AMP <=> Fumarate + AMP (R01083, EC 4.3.2.2). Catalysed by adenylosuccinate lyase: purB (MVF96_03920).
3) AMP <=> ADP. ATP + AMP <=> 2 ADP (R00127, EC 2.7.4.3). Catalysed by adenylate kinase: MVF96_17975.
4) ADP <=> ATP. ATP + NDP <=> ADP + Nucleoside triphosphate (R00331, EC 2.7.4.6). Catalysed by nucleoside-diphosphate kinase: ndk.

[Guanine ribonucleotide degradation, GMP => Urate (module M00959, complete in this genome)]
1) GMP => Guanosine. GMP + H2O <=> Guanosine + Orthophosphate (R01227, EC 3.1.3.5). Catalysed by 5'-nucleotidase: MVF96_02025.
2) Guanosine <=> Guanine. Guanosine + Orthophosphate <=> Guanine + alpha-D-Ribose 1-phosphate (R02147, EC 2.4.2.1). Catalysed by purine-nucleoside phosphorylase: MVF96_08615; purine-nucleoside/S-methyl-5'-thioadenosine phosphorylase / adenosine deaminase: pgeF.
3) Guanine => Xanthine. Guanine + H2O <=> Xanthine + Ammonia (R01676, EC 3.5.4.3). Catalysed by guanine deaminase: MVF96_14515.
4) Xanthine => Urate. Reaction R02103 (MVF96_08775, MVF96_08780, MVF96_08785), as in step 7 of module M00958.

[Further reactions]
Adenine <=> AMP. AMP + Diphosphate <=> Adenine + 5-Phospho-alpha-D-ribose 1-diphosphate (R00190, EC 2.4.2.7). Catalysed by adenine phosphoribosyltransferase: MVF96_11285.
Hypoxanthine => IMP. IMP + Diphosphate <=> Hypoxanthine + 5-Phospho-alpha-D-ribose 1-diphosphate (R01132, EC 2.4.2.8). Catalysed by hypoxanthine phosphoribosyltransferase: hpt (MVF96_19620).
GMP => IMP. IMP + Ammonia + NADP+ <=> GMP + NADPH + H+ (R01134, EC 1.7.1.7). Catalysed by GMP reductase: MVF96_13745.
dGTP => Deoxyguanosine. dGTP + H2O <=> Deoxyguanosine + Triphosphate (R01856, EC 3.1.5.1). Catalysed by dGTPase: MVF96_15665.
dGMP => Deoxyguanosine. dGMP + H2O <=> Deoxyguanosine + Orthophosphate (R01968, EC 3.1.3.5). Catalysed by 5'-nucleotidase: MVF96_02025.
Deoxyguanosine <=> Guanine. Deoxyguanosine + Orthophosphate <=> Guanine + 2-Deoxy-D-ribose 1-phosphate (R01969, EC 2.4.2.1). Catalysed by purine-nucleoside phosphorylase: MVF96_08615.
Guanine => GMP. GMP + Diphosphate <=> Guanine + 5-Phospho-alpha-D-ribose 1-diphosphate (R01229, EC 2.4.2.8). Catalysed by hypoxanthine phosphoribosyltransferase: hpt.
dGMP <=> dGDP. ATP + dGMP <=> ADP + dGDP (R02090, EC 2.7.4.8). Catalysed by guanylate kinase: gmk.
Cytosine => Uracil. Cytosine + H2O <=> Uracil + Ammonia (R00974, EC 3.5.4.1). Catalysed by cytosine/creatinine deaminase: MVF96_20210; cytosine/creatinine deaminase: MVF96_16815.
Uracil => UMP. UMP + Diphosphate <=> Uracil + 5-Phospho-alpha-D-ribose 1-diphosphate (R00966, EC 2.4.2.9). Catalysed by uracil phosphoribosyltransferase: upp (MVF96_08595), upp (MVF96_13570); pyrimidine operon attenuation protein / uracil phosphoribosyltransferase: pyrR (MVF96_11425).
UMP => Uridine. UMP + H2O <=> Uridine + Orthophosphate (R00963, EC 3.1.3.5). Catalysed by 5'-nucleotidase: MVF96_02025.
CMP => Cytidine. CMP + H2O <=> Cytidine + Orthophosphate (R00511, EC 3.1.3.5). Catalysed by 5'-nucleotidase: MVF96_02025.
CMP <=> CDP. ATP + CMP <=> ADP + CDP (R00512, EC 2.7.4.25). Catalysed by CMP/dCMP kinase: cmk (MVF96_14005).
Cytidine => Uridine. Cytidine + H2O <=> Uridine + Ammonia (R01878, EC 3.5.4.5). Catalysed by cytidine deaminase: MVF96_08565.
dUMP => dUDP. ATP + dUMP <=> ADP + dUDP (R02098, EC 2.7.4.9). Catalysed by dTMP kinase: MVF96_17765.
dUMP => Deoxyuridine. dUMP + H2O <=> Deoxyuridine + Orthophosphate (R02102, EC 3.1.3.5). Catalysed by 5'-nucleotidase: MVF96_02025.
dCMP => Deoxycytidine. dCMP + H2O <=> Deoxycytidine + Orthophosphate (R01664, EC 3.1.3.5). Catalysed by 5'-nucleotidase: MVF96_02025.
dCMP <=> dCDP. ATP + dCMP <=> ADP + dCDP (R01665, EC 2.7.4.25). Catalysed by CMP/dCMP kinase: cmk.
Deoxycytidine => Deoxyuridine. Deoxycytidine + H2O <=> Deoxyuridine + Ammonia (R02485, EC 3.5.4.5). Catalysed by cytidine deaminase: MVF96_08565.
dCTP => dUTP. dCTP + H2O <=> dUTP + Ammonia (R02325, EC 3.5.4.13). Catalysed by dCTP deaminase: dcd (MVF96_21340).
dTMP => Thymidine. dTMP + H2O <=> Thymidine + Orthophosphate (R01569, EC 3.1.3.5). Catalysed by 5'-nucleotidase: MVF96_02025.
Thymidine <=> Thymine. Thymidine + Orthophosphate <=> Thymine + 2-Deoxy-D-ribose 1-phosphate (R01570, EC 2.4.2.4). Catalysed by thymidine phosphorylase: MVF96_08570.
dTTP => dTMP. dTTP + H2O <=> dTMP + Diphosphate (R11323, EC 3.6.1.9, 3.6.1.-). Catalysed by nucleoside triphosphate diphosphatase: MVF96_07585; nucleoside triphosphate pyrophosphatase: MVF96_08975.
Inosine => Hypoxanthine. Inosine + H2O <=> Hypoxanthine + D-Ribose (R01770, EC 3.2.2.1). Catalysed by purine nucleosidase: MVF96_11875.
Adenosine <=> AMP. ATP + Adenosine <=> ADP + AMP (R00185, EC 2.7.1.20). Catalysed by adenosine kinase: MVF96_15165.
Adenosine => Adenine. Adenosine + H2O <=> Adenine + D-Ribose (R01245, EC 3.2.2.1). Catalysed by purine nucleosidase: MVF96_11875.
Adenosine <=> Adenine. Adenosine + Orthophosphate <=> Adenine + alpha-D-Ribose 1-phosphate (R01561, EC 2.4.2.1). Catalysed by purine-nucleoside phosphorylase: MVF96_08615; purine-nucleoside/S-methyl-5'-thioadenosine phosphorylase / adenosine deaminase: pgeF.
Xanthine => Xanthosine 5'-phosphate. Xanthosine 5'-phosphate + Diphosphate <=> Xanthine + 5-Phospho-alpha-D-ribose 1-diphosphate (R02142, EC 2.4.2.8). Catalysed by hypoxanthine phosphoribosyltransferase: hpt.
Xanthosine 5'-phosphate => Xanthosine. Xanthosine 5'-phosphate + H2O <=> Xanthosine + Orthophosphate (R02719, EC 3.1.3.5). Catalysed by 5'-nucleotidase: MVF96_02025.
Xanthosine => Xanthine. Xanthosine + H2O <=> Xanthine + D-Ribose (R02143, EC 3.2.2.1). Catalysed by purine nucleosidase: MVF96_11875.
Xanthosine <=> Xanthine. Xanthosine + Orthophosphate <=> Xanthine + alpha-D-Ribose 1-phosphate (R02297, EC 2.4.2.1). Catalysed by purine-nucleoside phosphorylase: MVF96_08615.
ATP => AMP. ATP + H2O <=> AMP + Diphosphate (R00087, EC 3.6.1.9). Catalysed by nucleoside triphosphate diphosphatase: MVF96_07585.
GTP => GMP. GTP + H2O <=> GMP + Diphosphate (R00426, EC 3.6.1.9). Catalysed by nucleoside triphosphate diphosphatase: MVF96_07585.
UTP => UMP. UTP + H2O <=> UMP + Diphosphate (R00662, EC 3.6.1.9, 3.6.1.-). Catalysed by nucleoside triphosphate diphosphatase: MVF96_07585; nucleoside triphosphate pyrophosphatase: MVF96_08975.
CTP => CMP. CTP + H2O <=> CMP + Diphosphate (R00515, EC 3.6.1.9, 3.6.1.-). Catalysed by nucleoside triphosphate diphosphatase: MVF96_07585; nucleoside triphosphate pyrophosphatase: MVF96_08975.
Guanosine => Guanine. Guanosine + H2O <=> Guanine + D-Ribose (R01677, EC 3.2.2.1). Catalysed by purine nucleosidase: MVF96_11875.
XTP => Xanthosine 5'-phosphate. XTP + H2O <=> Xanthosine 5'-phosphate + Diphosphate (R02720, EC 3.6.1.66). Catalysed by XTP/dITP diphosphohydrolase: rdgB (MVF96_09625).
dIDP <=> dITP. ATP + dIDP <=> ADP + dITP (R03530, EC 2.7.4.6). Catalysed by nucleoside-diphosphate kinase: ndk.
dITP => 2'-Deoxyinosine 5'-phosphate. dITP + H2O <=> 2'-Deoxyinosine 5'-phosphate + Diphosphate (R03531, EC 3.6.1.66). Catalysed by XTP/dITP diphosphohydrolase: rdgB.
2'-Deoxyinosine 5'-phosphate => Deoxyinosine. 2'-Deoxyinosine 5'-phosphate + H2O <=> Deoxyinosine + Orthophosphate (R12958, EC 3.1.3.5). Catalysed by 5'-nucleotidase: MVF96_02025.
Deoxyinosine <=> Hypoxanthine. Deoxyinosine + Orthophosphate <=> Hypoxanthine + 2-Deoxy-D-ribose 1-phosphate (R02748, EC 2.4.2.1). Catalysed by purine-nucleoside phosphorylase: MVF96_08615.
IDP <=> ITP. ATP + IDP <=> ADP + ITP (R00722, EC 2.7.4.6). Catalysed by nucleoside-diphosphate kinase: ndk.
dAMP <=> dADP. ATP + dAMP <=> ADP + dADP (R01547, EC 2.7.4.3). Catalysed by adenylate kinase: MVF96_17975.
dAMP => Deoxyadenosine. dAMP + H2O <=> Deoxyadenosine + Orthophosphate (R02088, EC 3.1.3.5). Catalysed by 5'-nucleotidase: MVF96_02025.
Deoxyadenosine => Deoxyinosine. Deoxyadenosine + H2O <=> Deoxyinosine + Ammonia (R02556, EC 3.5.4.4). Catalysed by adenosine deaminase: MVF96_08575.
Deoxyadenosine <=> Adenine. Deoxyadenosine + Orthophosphate <=> Adenine + 2-Deoxy-D-ribose 1-phosphate (R02557, EC 2.4.2.1). Catalysed by purine-nucleoside phosphorylase: MVF96_08615.

[Modules complete in this genome]
Adenine ribonucleotide biosynthesis, IMP => ADP,ATP (M00049)
Guanine ribonucleotide biosynthesis, IMP => GDP,GTP (M00050)
Pyrimidine ribonucleotide biosynthesis, UMP => UDP/UTP,CDP/CTP (M00052)
Deoxyribonucleotide biosynthesis, ADP/GDP/CDP/UDP => dATP/dGTP/dCTP/dUTP (M00053)
Pyrimidine deoxyribonucleotide biosynthesis, UDP => dTTP (M00938)
Guanine ribonucleotide degradation, GMP => Urate (M00959)
Adenine ribonucleotide degradation, AMP => Urate (M00958)
